Pathway: Alanine, aspartate and glutamate metabolism - Elizabethkingia sp. JS20170427COW
KEGG pathway elt00250
Organism: Elizabethkingia sp. JS20170427COW (Prokaryotes > Bacteria > Bacteroidota > Elizabethkingia)
Projected from a reference pathway through KEGG orthologs, so not all of it need apply to this organism.
Class: Metabolism > Amino acid metabolism

## Reactions
  Succinate semialdehyde => Succinate. Succinate semialdehyde + NAD+ + H2O <=> Succinate + NADH + H+ (R00713, EC 1.2.1.16). Catalysed by succinate-semialdehyde dehydrogenase / glutarate-semialdehyde dehydrogenase: FGE20_06335.
  Succinate semialdehyde => Succinate. Succinate semialdehyde + NADP+ + H2O <=> Succinate + NADPH + H+ (R00714, EC 1.2.1.16, 1.2.1.79). Catalysed by succinate-semialdehyde dehydrogenase / glutarate-semialdehyde dehydrogenase: FGE20_06335.
  L-Glutamate <=> Ammonia + 2-Oxoglutarate. L-Glutamate + NADP+ + H2O <=> 2-Oxoglutarate + Ammonia + NADPH + H+ (R00248, EC 1.4.1.13, 1.4.1.4). Catalysed by glutamate dehydrogenase (NADP+): FGE20_05660; glutamate synthase (NADPH) large chain: gltB (FGE20_09330); glutamate synthase (NADPH) small chain: FGE20_09335.
  L-Glutamine + 2-Oxoglutarate => L-Glutamate. 2 L-Glutamate + NADP+ <=> L-Glutamine + 2-Oxoglutarate + NADPH + H+ (R00114, EC 1.4.1.13). Catalysed by glutamate synthase (NADPH) large chain: gltB; glutamate synthase (NADPH) small chain: FGE20_09335.
  L-Glutamate => L-Glutamine. ATP + L-Glutamate + Ammonia <=> ADP + Orthophosphate + L-Glutamine (R00253, EC 6.3.1.2). Catalysed by glutamine synthetase: FGE20_05390.
  L-Glutamine => Ammonia + L-Glutamate. L-Glutamine + H2O <=> L-Glutamate + Ammonia (R00256, EC 3.5.1.2, 6.3.5.5). Catalysed by glutaminase: glsA (FGE20_07845); carbamoyl-phosphate synthase large subunit: carB (FGE20_08570); carbamoyl-phosphate synthase small subunit: carA (FGE20_08575).
  L-Glutamine => Carbamoyl phosphate. 2 ATP + L-Glutamine + HCO3- + H2O <=> 2 ADP + Orthophosphate + L-Glutamate + Carbamoyl phosphate (R00575, EC 6.3.5.5). Catalysed by carbamoyl-phosphate synthase large subunit: carB; carbamoyl-phosphate synthase small subunit: carA.
  2-Oxoglutaramate => 2-Oxoglutarate. 2-Oxoglutaramate + H2O <=> 2-Oxoglutarate + Ammonia (R00269, EC 3.5.1.3). Catalysed by omega-amidase: FGE20_05040.
  L-Glutamine => D-Glucosamine 6-phosphate. L-Glutamine + D-Fructose 6-phosphate <=> L-Glutamate + D-Glucosamine 6-phosphate (R00768, EC 2.6.1.16). Catalysed by glutamine---fructose-6-phosphate transaminase (isomerizing): glmS (FGE20_07340).
  L-Glutamine => 5-Phosphoribosylamine. 5-Phosphoribosylamine + Diphosphate + L-Glutamate <=> L-Glutamine + 5-Phospho-alpha-D-ribose 1-diphosphate + H2O (R01072, EC 2.4.2.14). Catalysed by amidophosphoribosyltransferase: FGE20_10650.
  (S)-1-Pyrroline-5-carboxylate <=> L-Glutamate. (S)-1-Pyrroline-5-carboxylate + NAD+ + 2 H2O <=> L-Glutamate + NADH + H+ (R00707, EC 1.2.1.88). Catalysed by 1-pyrroline-5-carboxylate dehydrogenase: pruA (FGE20_10625).
  (S)-1-Pyrroline-5-carboxylate <=> L-Glutamate. (S)-1-Pyrroline-5-carboxylate + NADP+ + 2 H2O <=> L-Glutamate + NADPH + H+ (R00708, EC 1.2.1.88). Catalysed by 1-pyrroline-5-carboxylate dehydrogenase: pruA.
  Pyruvate => L-Alanine. L-Alanine + NAD+ + H2O <=> Pyruvate + Ammonia + NADH + H+ (R00396, EC 1.4.1.1). Catalysed by alanine dehydrogenase: FGE20_09525.
  2-Oxosuccinamate => Oxaloacetate. 2-Oxosuccinamate + H2O <=> Oxaloacetate + Ammonia (R00348, EC 3.5.1.3). Catalysed by omega-amidase: FGE20_05040.
  L-Aspartate <=> Oxaloacetate. L-Aspartate + 2-Oxoglutarate <=> Oxaloacetate + L-Glutamate (R00355, EC 2.6.1.1). Catalysed by aspartate aminotransferase: FGE20_01215, FGE20_02785, FGE20_10555.
  L-Aspartate => Oxaloacetate. L-Aspartate + H2O + Oxygen <=> Oxaloacetate + Ammonia + Hydrogen peroxide (R00357, EC 1.4.3.16). Catalysed by L-aspartate oxidase: nadB (FGE20_04050).
  L-Asparagine => L-Aspartate. L-Asparagine + H2O <=> L-Aspartate + Ammonia (R00485, EC 3.5.1.1). Catalysed by L-asparaginase: FGE20_06960, FGE20_10805; L-asparaginase / beta-aspartyl-peptidase: FGE20_01665.
  L-Aspartate => Fumarate. L-Aspartate <=> Fumarate + Ammonia (R00490, EC 4.3.1.1). Catalysed by aspartate ammonia-lyase: aspA (FGE20_06955).
  L-Aspartate <=> L-Asparagine. ATP + L-Aspartate + L-Glutamine + H2O <=> AMP + Diphosphate + L-Asparagine + L-Glutamate (R00578, EC 6.3.5.4). Catalysed by asparagine synthase (glutamine-hydrolysing): FGE20_02495.
  L-Aspartate => N6-(1,2-Dicarboxyethyl)-AMP. GTP + IMP + L-Aspartate <=> GDP + Orthophosphate + N6-(1,2-Dicarboxyethyl)-AMP (R01135, EC 6.3.4.4). Catalysed by adenylosuccinate synthase: FGE20_09715.
  N6-(1,2-Dicarboxyethyl)-AMP => Fumarate. N6-(1,2-Dicarboxyethyl)-AMP <=> Fumarate + AMP (R01083, EC 4.3.2.2). Catalysed by adenylosuccinate lyase: FGE20_10635.
  L-Aspartate => N-Carbamoyl-L-aspartate. Carbamoyl phosphate + L-Aspartate <=> Orthophosphate + N-Carbamoyl-L-aspartate (R01397, EC 2.1.3.2). Catalysed by aspartate carbamoyltransferase catalytic subunit: FGE20_08580.
  L-Aspartate => N-(L-Arginino)succinate. ATP + L-Citrulline + L-Aspartate <=> AMP + Diphosphate + N-(L-Arginino)succinate (R01954, EC 6.3.4.5). Catalysed by argininosuccinate synthase: FGE20_05615.
  N-(L-Arginino)succinate => Fumarate. N-(L-Arginino)succinate <=> Fumarate + L-Arginine (R01086, EC 4.3.2.1). Catalysed by argininosuccinate lyase: argH (FGE20_05650).
